Tryptophan metabolism in Streptococcus pneumoniae GA58981
Subsystem of AGORA2 Streptococcus pneumoniae GA58981, a genome-scale metabolic model of Streptococcus pneumoniae GA58981, version 2.01. It holds 8 reactions and 11 genes.

1. anthranilate synthase, EC 4.1.3.27
   chorismate + L-glutamine → anthranilate + L-glutamate + H+ + Pyruvate  (cytosol)
   Genes: 1131628.3.1952_2.peg or 1131628.3.1953_1.peg

2. anthranilate phosphoribosyltransferase, EC 2.4.2.18
   anthranilate + 5-Phospho-alpha-D-ribose 1-diphosphate → Diphosphate + N-(5-Phospho-D-ribosyl)anthranilate  (cytosol)
   Genes: 1131628.3.1951_5.peg

3. phosphoribosylanthranilate isomerase, EC 5.3.1.24
   N-(5-Phospho-D-ribosyl)anthranilate ⇌ 1-(2-Carboxyphenylamino)-1-deoxy-D-ribulose 5-phosphate  (cytosol)
   Genes: 1131628.3.1949_6.peg

4. indole-3-glycerol-phosphate synthase, EC 4.1.1.48
   1-(2-Carboxyphenylamino)-1-deoxy-D-ribulose 5-phosphate + H+ → C-(3-Indolyl)-glycerol 3-phosphate + CO2 + H2O  (cytosol)
   Genes: 1131628.3.1950_9.peg

5. tryptophan synthase (indoleglycerol phosphate), EC 4.2.1.20
   C-(3-Indolyl)-glycerol 3-phosphate + L-serine → Glyceraldehyde 3-phosphate + H2O + L-tryptophan  (cytosol)
   Genes: 1131628.3.1947_10.peg or 1131628.3.1948_11.peg

6. (1S,2R)-1-C-(indol-3-yl)glycerol 3-phosphate, EC 4.2.1.20
   C-(3-Indolyl)-glycerol 3-phosphate ⇌ Glyceraldehyde 3-phosphate + Indole  (cytosol)
   Genes: CN47_RS12650 and CN47_RS12655

7. tryptophan synthase (indole), EC 4.2.1.122, 4.2.1.20
   Indole + L-serine → H2O + L-tryptophan  (cytosol)
   Genes: CN47_RS12650 and CN47_RS12655

8. anthranilate synthase 2, EC 4.1.3.27
   chorismate + Ammonium → anthranilate + H2O + H+ + Pyruvate  (cytosol)
   Genes: CN47_RS12680 and CN47_RS12675